Fructose and mannose metabolism in Escherichia coli KTE39
Subsystem of AGORA2 Escherichia coli KTE39, a genome-scale metabolic model of Escherichia coli KTE39, version 2.01. It holds 29 reactions and 61 genes.

- 2-(alpha-D-Mannosyl)-3-phosphoglycerate + H2O <=> H+ + 2(alpha-D-Mannosyl)-D-glycerate + phosphate in the cytosol. alpha-D-mannosyl-3-phosphoglycerate phosphohydrolase, encoded by WP_001313671.1.
- beta-D-Fructose 2-phosphate + H2O <=> D-Fructose + H+ + phosphate in the cytosol. D-Fructose 2-phosphate phosphatase, encoded by WP_001298457.1.
- ATP + D-Fructose => ADP + D-Fructose 6-phosphate + H+ in the cytosol. Hexokinase (D-Fructose:ATP) (EC 2.7.1.1, 2.7.1.4), no gene assigned.
- ADP + D-Fructose 6-phosphate <=> AMP + D-Fructose 1,6-bisphosphate + H+ in the cytosol. ADP:D-fructose-6-phosphate 1-phosphotransferase, encoded by WP_000350265.1 or WG9_RS01340 or WP_000196712.1 or WG9_RS01940 or WP_001361088.1.
- D-Mannitol 1-phosphate + NAD+ <=> D-Fructose 6-phosphate + H+ + NADH in the cytosol. mannitol-1-phosphate 5-dehydrogenase (EC 1.1.1.17), encoded by (WG9_RS02905 or WP_071525855.1 or WG9_RS28560 or WP_001529469.1 or WG9_RS28565 or WP_071526295.1) or (WG9_RS02905 or WP_071525855.1 or WG9_RS28565 or WP_071526295.1 or WG9_RS28560 or WP_001529469.1).
- D-Mannose 6-phosphate <=> D-Fructose 6-phosphate in the cytosol. Mannose-6-Phosphate Isomerase (EC 5.3.1.8), encoded by WP_001170643.1 or WG9_RS12775 or WG9_RS10625.
- NAD+ + D-Sorbitol 6-phosphate <=> D-Fructose 6-phosphate + H+ + NADH in the cytosol. sorbitol-6-phosphate dehydrogenase (EC 1.1.1.140), encoded by (WG9_RS00380 or WG9_RS07810 or WP_001195409.1) or (WP_001195409.1 or WG9_RS00380 or WG9_RS07810).
- ATP + D-Fructose => ADP + D-Fructose 1-phosphate + H+ in the cytosol. Ketohexokinase (EC 2.7.1.3), encoded by WG9_RS00650.
- D-Fructose 1-phosphate <=> Dihydroxyacetone phosphate + D-Glyceraldehyde in the cytosol. D-Fructose 1-Phosphate D-Glyceraldehyde-3-Phosphate-Lyase (EC 4.1.2.13), encoded by WG9_RS06730 or WP_000440772.1.
- L-Fuculose 1-phosphate <=> Dihydroxyacetone phosphate + (S)-lactaldehyde in the cytosol. L-fuculose 1-phosphate aldolase (EC 4.1.2.17), encoded by WG9_RS07350 or WG9_RS05220.
- L-Rhamnulose 1-phosphate <=> Dihydroxyacetone phosphate + (S)-lactaldehyde in the cytosol. Rhamnulose-1-phosphate aldolase (EC 4.1.2.19), encoded by WG9_RS01025 or WP_001179742.1.
- ATP + D-Glyceraldehyde => ADP + Glyceraldehyde 3-phosphate + H+ in the cytosol. Triokinase (EC 2.7.1.28), encoded by WG9_RS18855 or WP_001304820.1.
- D-glucose <=> D-Fructose in the cytosol. xylose isomerase (EC 5.3.1.5), encoded by (WP_001149592.1 or WG9_RS03045) or (WP_000789981.1 or WG9_RS00355).
- ATP + Erythritol <=> ADP + D-Erythritol 4-phosphate in the cytosol. ATP:erythritol 4-phosphotransferase, encoded by WG9_RS00915 or WP_000136799.1.
- beta-D-fructofuranose 2,6-bisphosphate(4-) + H2O => D-Fructose 6-phosphate + phosphate in the cytosol. Fructose-2, 6-Bisphosphate 2-Phosphatase (EC 3.1.3.46), encoded by WG9_RS00835 or WG9_RS00820 or WG9_RS18995 or WG9_RS00830.
- L-fucose <=> L-fuculose in the cytosol. L-fucose isomerase (EC 5.3.1.25), encoded by WP_000724179.1 or WG9_RS07340.
- ATP + L-fuculose => ADP + L-Fuculose 1-phosphate + H+ in the cytosol. L-fuculokinase (EC 2.7.1.51), encoded by (WG9_RS07335 or WP_000808349.1) or WP_001171672.1.
- ATP + L-fucose => ADP + L-Fucose 1-phosphate + H+ in the cytosol. Fucokinase (EC 2.7.1.52), encoded by WG9_RS10065 or WP_000091263.1.
- ATP + D-Mannose => ADP + H+ + D-Mannose 6-phosphate in the cytosol. Hexokinase (D-Mannose:ATP) (EC 2.7.1.1, 2.7.1.7), no gene assigned.
- D-Mannose 1-phosphate <=> D-Mannose 6-phosphate in the cytosol. Phosphomannomutase (EC 5.4.2.8), encoded by WG9_RS10630.
- GDP + H+ + D-Mannose 1-phosphate => GDP-alpha-D-mannose(2-) + phosphate in the cytosol. Mannose-1-Phosphate Guanylyltransferase (GDP) (EC 2.7.7.22), encoded by WG9_RS10625 or WG9_RS10625.
- GDP-alpha-D-mannose(2-) => GDP-4-dehydro-6-deoxy-alpha-D-mannose(2-) + H2O in the cytosol. GDP-D-Mannose Dehydratase (EC 4.2.1.47), encoded by WG9_RS10605 or WP_000048197.1.
- GDP-4-dehydro-6-deoxy-alpha-D-mannose(2-) + H+ + NADPH => GDP-L-fucose(2-) + NADP+ in the cytosol. GDP-L-Fucose Synthase (EC 1.1.1.271), encoded by WG9_RS10610.
- H2O + mannotriose (beta-1,4) <=> D-Galactose + Melibiose in the cytosol. Alpha-galactosidase (EC 3.2.1.22), encoded by WG9_RS23620.
- H2O + D-Mannitol 1-phosphate => D-Mannitol + phosphate in the cytosol. mannitol 1 phosphatase, encoded by WG9_RS16845.
- L-Rhamnose <=> L-Rhamnulose in the cytosol. L-rhamnose isomerase (EC 5.3.1.14), encoded by (WG9_RS01020 or WP_001305053.1) or (WG9_RS01020 or WP_001305053.1).
- ATP + L-Rhamnulose => ADP + H+ + L-Rhamnulose 1-phosphate in the cytosol. rhamnulokinase (EC 2.7.1.5), encoded by WP_000144110.1 or WG9_RS01015.
- H2O + NAD+ + Salicylaldehyde <=> 2 H+ + NADH + Salicylic acid, o-Hydroxybenzoic acid in the cytosol. salicylaldehyde:NAD+ oxidoreductase, encoded by WP_001289179.1 or WG9_RS03730 or WP_000799949.1.
- NADPH + L-Sorbose 1-phosphate <=> NADP+ + D-Sorbitol 6-phosphate in the cytosol. L-sorbose 1-phosphate reductase (EC 1.1.1.-), encoded by WP_001529522.1 or WG9_RS00405 or WP_000853184.1.